Glycine, serine, alanine, and threonine metabolism in Bifidobacterium breve 2L
Subsystem of AGORA2 Bifidobacterium breve 2L, a genome-scale metabolic model of Bifidobacterium breve 2L, version 2.01. It holds 13 reactions and 13 genes.

- L-aspartate + ATP → 4-Phospho-L-aspartate + ADP in the cytosol. aspartate kinase, irreversible, encoded by B2L_RS05140 or B2L_RS05145.
- L-Aspartate 4-semialdehyde + NADP+ + phosphate ⇌ 4-Phospho-L-aspartate + H+ + NADPH in the cytosol. aspartate-semialdehyde dehydrogenase (EC 1.2.1.11), encoded by B2L_RS05150. MetaNetX MNXR832.
- S-Aminomethyldihydrolipoylprotein + 5,6,7,8-Tetrahydrofolate → Dihydrolipolprotein + 5,10-Methylenetetrahydrofolate + Ammonium in the cytosol. glycine cleavage complex (EC 2.1.2.10), encoded by B2L_RS03555 and unknown gene. MetaNetX MNXR82977.
- Dihydrolipolprotein + NAD+ → H+ + Lipoylprotein + NADH in the cytosol. glycine-cleavage complex (EC 1.8.1.4), encoded by (unknown gene and B2L_RS03555) or unknown genes and B2L_RS03555). MetaNetX MNXR2572.
- L-homoserine + NAD+ ⇌ L-Aspartate 4-semialdehyde + H+ + NADH in the cytosol. homoserine dehydrogenase (NADH) (EC 1.1.1.3), encoded by B2L_RS08200. MetaNetX MNXR3044.
- L-homoserine + NADP+ ⇌ L-Aspartate 4-semialdehyde + H+ + NADPH in the cytosol. homoserine dehydrogenase (NADPH) (EC 1.1.1.3), encoded by B2L_RS08200. MetaNetX MNXR3045.
- ATP + L-homoserine → ADP + H+ + O-phosphonato-L-homoserine(2-) in the cytosol. homoserine kinase (EC 2.7.1.39), encoded by B2L_RS08195. Rhea 13988; KEGG R01771; MetaNetX MNXR100737.
- H2O + O-phosphonato-L-homoserine(2-) → phosphate + L-threonine in the cytosol. Threonine Synthase (EC 4.2.3.1), encoded by B2L_RS01645. KEGG R01466; MetaNetX MNXR104846.
- L-threonine → Acetaldehyde + Glycine in the cytosol. Threonine aldolase, encoded by B2L_RS04070.
- L-threonine → 2-Oxobutanoate + Ammonium in the cytosol. L-Threonine Deaminase (EC 4.3.1.19), encoded by B2L_RS04190. KEGG R00996; MetaNetX MNXR104714.
- 3-Phospho-D-glycerate + NAD+ ⇌ 3-phosphonatooxypyruvate(3-) + H+ + NADH in the cytosol. 3-Phospho-D-glycerateNAD+ 2-oxidoreductase (EC 1.1.1.95), encoded by B2L_RS00115 or B2L_RS06280. MetaNetX MNXR4184.
- 3-phosphonatooxypyruvate(3-) + L-glutamate → 2-Oxoglutarate + O-Phospho-L-serine in the cytosol. Phosphoserine Transaminase (EC 2.6.1.52), encoded by B2L_RS07295. Rhea 14332; KEGG R04173; MetaNetX MNXR103225.
- H2O + O-Phospho-L-serine → phosphate + L-serine in the cytosol. Phosphoserine Phosphatase (L-Serine) (EC 3.1.3.3), encoded by B2L_RS06565. Rhea 21211; KEGG R00582; MetaNetX MNXR103260.

Genes: B2L_RS05150, B2L_RS05140, B2L_RS05145, B2L_RS03555, B2L_RS08200, B2L_RS08195, B2L_RS00115, B2L_RS06280, B2L_RS07295, B2L_RS06565, B2L_RS04070, B2L_RS04190, B2L_RS01645